Rectum.out.p_ctg.gfa.seq.fa.len.circular.fa.058 (ParkinsonLab/ChickenGIT_modeling): putrescine degradation IV
Organism: an organism or community that the file does not name
3 reactions and 2 genes.

reaction | equation | compartment | EC | gene rule | PMID
3-aminopropanal:NAD+ oxidoreductase | 2 H+ + NADH + beta-Alanine ⇌ H2O + NAD + 3-Aminopropanal | cytosol | 1.2.1.5 | Rectum_out_p_ctg_gfa_seq_fa_len_circular_595344_596777 | -
4-aminobutanal:NAD+ 1-oxidoreductase | H2O + NAD + 4-Aminobutanal → 2 H+ + NADH + GABA | cytosol | 1.2.1.3, 1.1.1.70 | Rectum_out_p_ctg_gfa_seq_fa_len_circular_595368_596795 | -
1-pyrroline dehydrogenase | 2 H2O + NAD + 1-Pyrroline → 2 H+ + NADH + GABA | cytosol | 1.2.1.19, 1.5.1.35 | Rectum_out_p_ctg_gfa_seq_fa_len_circular_595368_596795 | -